Thiamine metabolism in Synechocystis sp. PCC 6803
Subsystem of iTM686_sbml3 (SystemsBioinformatics/cbmpy), a genome-scale metabolic model of Synechocystis sp. PCC 6803. It holds 6 reactions and 5 genes.

1. thiamine kinase, EC 2.7.1.89
   ATP + Thiamin => ADP + H+ + Thiamin monophosphate  (cytosol)

2. thiamine-phosphate kinase, EC 2.7.4.16
   ATP + Thiamin monophosphate <=> ADP + Thiamine diphosphate  (cytosol)
   Genes: slr1787

3. thiazole synthesis from xylulose
   Oxidized ferredoxin + L-Cysteine + L-Tyrosine + 1-deoxy-D-xylulose => H+ + CO2 + H2O + Pyruvate + Ammonium + Reduced ferredoxin + 4-Hydroxy-benzyl alcohol + 4-Methyl-5-(2-hydroxyethyl)-thiazole  (cytosol)
   Genes: slr0633 or ssr0102

4. 4-amino-5-hydroxymethyl-2-methylpyrimidine synthetase
   2 H+ + 5-amino-1-(5-phospho-D-ribosyl)imidazole => Phosphate + 4-Amino-5-hydroxymethyl-2-methylpyrimidine + Glycolaldehyde  (cytosol)
   Genes: slr0118

5. thiazole phosphate synthesis
   ATP + L-Cysteine + 1-deoxy-D-xylulose 5-phosphate + L-Tyrosine => H+ + CO2 + H2O + Diphosphate + AMP + L-Alanine + 4-Hydroxy-benzyl alcohol + 4-Methyl-5-(2-phosphoethyl)-thiazole  (cytosol)
   Genes: slr0633 or ssr0102

6. thiamine-phosphate diphosphorylase, EC 2.5.1.3
   H+ + 4-Methyl-5-(2-phosphoethyl)-thiazole + 2-Methyl-4-amino-5-hydroxymethylpyrimidine diphosphate => Diphosphate + Thiamin monophosphate  (cytosol)
   Genes: sll0635

Genes: slr1787, slr0633, ssr0102, slr0118, sll0635